# Cardiolipin Biosynthesis CL(18:0/16:1(9Z)/22:5(7Z,10Z,13Z,16Z,19Z)/20:2(11Z,14Z)) (SMP0212330)

Organism: Homo sapiens
Category: Metabolite Pathway / Metabolic

## Summary
Cardiolipin (CL) is an important component of the inner mitochondrial membrane where it constitutes about 20% of the total lipid composition. It is essential for the optimal function of numerous enzymes that are involved in mitochondrial energy metabolism (Wikipedia). Cardiolipin biosynthesis occurs mainly in the mitochondria, but there also exists an alternative synthesis route for CDP-diacylglycerol that takes place in the endoplasmic reticulum. This second route may supplement this pathway. All membrane-localized enzymes are coloured dark green in the image. First, dihydroxyacetone phosphate (or glycerone phosphate) from glycolysis is used by the cytosolic enzyme glycerol-3-phosphate dehydrogenase [NAD(+)] to synthesize sn-glycerol 3-phosphate. Second, the mitochondrial outer membrane enzyme glycerol-3-phosphate acyltransferase esterifies an acyl-group to the sn-1 position of sn-glycerol 3-phosphate to form 1-acyl-sn-glycerol 3-phosphate (lysophosphatidic acid or LPA). Third, the enzyme 1-acyl-sn-glycerol-3-phosphate acyltransferase converts LPA into phosphatidic acid (PA or 1,2-diacyl-sn-glycerol 3-phosphate) by esterifying an acyl-group to the sn-2 position of the glycerol backbone. PA is then transferred to the inner mitochondrial membrane to continue cardiolipin synthesis. Fourth, magnesium-dependent phosphatidate cytidylyltransferase catalyzes the conversion of PA into CDP-diacylglycerol. Fifth, CDP-diacylglycerol--glycerol-3-phosphate 3-phosphatidyltransferase synthesizes phosphatidylglycerophosphate (PGP). Sixth, phosphatidylglycerophosphatase and protein-tyrosine phosphatase dephosphorylates PGP to form phosphatidylglycerol (PG). Last, cardiolipin synthase catalyzes the synthesis of cardiolipin by transferring a phosphatidyl group from a second CDP-diacylglycerol to PG. It requires a divalent metal cation cofactor.

## Proteins
Glycerol-3-phosphate dehydrogenase [NAD(+)], cytoplasmic (GPD1, P21695); 1-Acyl-sn-glycerol-3-phosphate acyltransferase epsilon (AGPAT5, Q9NUQ2); Phosphatidate cytidylyltransferase 2 (CDS2, O95674); CDP-diacylglycerol--glycerol-3-phosphate 3-phosphatidyltransferase, mitochondrial (PGS1, Q32NB8); Phosphatidylglycerophosphatase and protein-tyrosine phosphatase 1 (PTPMT1, Q8WUK0); Cardiolipin synthase (CRLS1, Q9UJA2); Glycerol-3-phosphate acyltransferase

## Genes in the diagram
GPAM

## Metabolites
CDP-DG(18:0/16:1(9Z)); Coenzyme A; Cytidine monophosphate; Cytidine triphosphate; Dihydroxyacetone phosphate; Glycerol 3-phosphate; Heptadecanoyl-CoA; Hydrogen Ion; LysoPA(18:0/0:0); NAD; NADH; PA(18:0/16:1(9Z)); Palmitoleyl-CoA; PG(16:0/16:0); PGP(18:0/16:1(9Z)); Phosphate; Pyrophosphate; Water

## Reactions among these elements
1. Dihydroxyacetone phosphate + NADH => Glycerol 3-phosphate + NAD; catalyst: Glycerol-3-phosphate dehydrogenase [NAD(+)], cytoplasmic (GPD1)
2. LysoPA(18:0/0:0) + Palmitoleyl-CoA => PA(18:0/16:1(9Z)) + Coenzyme A; catalyst: 1-Acyl-sn-glycerol-3-phosphate acyltransferase epsilon (AGPAT5)
3. Cytidine triphosphate + PA(18:0/16:1(9Z)) => Pyrophosphate + CDP-DG(18:0/16:1(9Z)); catalyst: Phosphatidate cytidylyltransferase 2 (CDS2)
4. CDP-DG(18:0/16:1(9Z)) + Glycerol 3-phosphate => PGP(18:0/16:1(9Z)) + Cytidine monophosphate; catalyst: CDP-diacylglycerol--glycerol-3-phosphate 3-phosphatidyltransferase, mitochondrial (PGS1)

## References
PMID 16678169, PMID 21173190, PMID 22409430, PMID 18238778, PMID 16460752, PMID 24549054, PMID 7772607, PMID 14702039, PMID 17974005